AGORA2 Escherichia coli P0302293 8: Ubiquinone and other terpenoid-quinone biosynthesis
Organism: Escherichia coli P0302293 8
28 reactions and 17 genes.

- 2-Octaprenyl-3-methyl-6-methoxy-1,4-benzoquinone + NADPH + O2 => H2O + NADP+ + 2-Octaprenyl-3-methyl-5-hydroxy-6-methoxy-1,4-benzoquinone in the cytosol. oxidoreductase (EC 1.14.13.-), encoded by 1116077.3.936_16.peg.
- S-Adenosyl-L-methionine + 2-Octaprenyl-3-methyl-5-hydroxy-6-methoxy-1,4-benzoquinone <=> S-Adenosyl-L-homocysteine + Ubiquinone-8 in the cytosol. 3-demethylubiquinone-9 3-o-methyltransferase (EC 2.1.1.64), encoded by 1116077.3.2676_11.peg or 1116077.3.2676_11.peg.
- S-Adenosyl-L-homocysteine + Menaquinol 7 + NADP+ => 2-Demethylmenaquinone 7 + S-Adenosyl-L-methionine + NADPH in the cytosol. S-adenosylmethione,2-demthylmenaquinone methyltransferase (menaquinone 7), no gene assigned.
- 2-Demethylmenaquinone 7 + CO2 + NADH + Diphosphate => 1,4-Dihydroxy-2-naphthoate + all-trans-Heptaprenyl diphosphate + NAD+ in the cytosol. 1,4-dihydroxy-2-naphthoate polyprenyltransferase (EC 2.5.1.74), no gene assigned.
- 1,4-Dihydroxy-2-naphthoate + all-trans-Octaprenyl diphosphate => 2-Demethylmenaquinone 8 + CO2 + H+ + Diphosphate in the cytosol. 1,4-dihydroxy-2-naphthoate octaprenyltransferase, encoded by 1116077.3.4579.peg.
- 2-Demethylmenaquinone 8 + S-Adenosyl-L-methionine <=> S-Adenosyl-L-homocysteine + H+ + Menaquinone 8 in the cytosol. S-adenosylmethione:2-demthylmenaquinone methyltransferase (menaquinone 8), encoded by 1116077.3.4475.peg.
- 1,4-Dihydroxy-2-naphthoate + H+ + all-trans-Octaprenyl diphosphate => 2-Demethylmenaquinol 8 + CO2 + Diphosphate in the cytosol. 1,4-dihydroxy-2-naphthoate octaprenyltransferase (EC 2.5.1.74), no gene assigned.
- 2-Demethylmenaquinol 8 + S-Adenosyl-L-methionine => S-Adenosyl-L-homocysteine + H+ + Menaquinol 8 in the cytosol. S-adenosylmethione:2-demthylmenaquinole methyltransferase (menaquinone 8) (EC 2.1.1.163), no gene assigned.
- 2-Octaprenyl-3-methyl-5-hydroxy-6-methoxy-1,4-benzoquinol + S-Adenosyl-L-methionine => S-Adenosyl-L-homocysteine + H+ + Ubiquinol-8 in the cytosol. 3-Dimethylubiquinonol 3-methyltransferase (EC 2.1.1.64), no gene assigned.
- 2-Octaprenyl-6-hydroxyphenol + S-Adenosyl-L-methionine => 2-Octaprenyl-6-methoxyphenol + S-Adenosyl-L-homocysteine + H+ in the cytosol. 2-octaprenyl-6-hydroxyphenol methylase (EC 2.1.1.222, 2.1.1.64), encoded by 1116077.3.2676_11.peg or 1116077.3.2676_11.peg.
- 2-Octaprenyl-6-methoxyphenol + O2 => 2-Octaprenyl-6-methoxy-1,4-benzoquinone + H2O in the cytosol. 2-octaprenyl-6-methoxyphenol hydroxylase (EC 1.14.13.-), encoded by 1116077.3.3423.peg.
- 2-Octaprenyl-6-methoxyphenol + 2 ATP + 3 H2O + NAD+ => 2-Octaprenyl-6-methoxy-1,4-benzoquinol + 2 ADP + 3 H+ + NADH + 2 phosphate in the cytosol. 2-octaprenyl-6-methoxyphenol hydroxylase (anaerobic) (EC 1.14.13.-), no gene assigned.
- 2-Octaprenyl-6-methoxy-1,4-benzoquinol + S-Adenosyl-L-methionine => 2-Octaprenyl-3-methyl-6-methoxy- 1,4-benzoquinol + S-Adenosyl-L-homocysteine + H+ in the cytosol. 2-Octaprenyl-6-methoxy-benzoquinol methylase (EC 2.1.1.201), no gene assigned.
- 2-Octaprenyl-3-methyl-6-methoxy- 1,4-benzoquinol + 2 ATP + 3 H2O + NAD+ => 2-Octaprenyl-3-methyl-5-hydroxy-6-methoxy-1,4-benzoquinol + 2 ADP + 3 H+ + NADH + 2 phosphate in the cytosol. 2-Octaprenyl-3-methyl-6-methoxy-1,4-benzoquinol hydroxylase (anaerobic) (EC 1.14.13.-), no gene assigned.
- chorismate => 4-hydroxybenzoate + Pyruvate in the cytosol. Chorismate pyruvate lyase (EC 4.1.3.40), encoded by 1116077.3.4689_1.peg.
- 4-hydroxybenzoate + all-trans-Octaprenyl diphosphate => 3-Octaprenyl-4-hydroxybenzoate + Diphosphate in the cytosol. Hydroxybenzoate octaprenyltransferase (EC 2.5.1.39), encoded by 1116077.3.4690_4.peg.
- 3-Octaprenyl-4-hydroxybenzoate + H+ => 2-Octaprenylphenol + CO2 in the cytosol. Octaprenyl-hydroxybenzoate decarboxylase (EC 4.1.1.-), encoded by 1116077.3.4483_6.peg.
- 2-Octaprenylphenol + H+ + NADPH + O2 => 2-Octaprenyl-6-hydroxyphenol + H2O + NADP+ in the cytosol. R04987 (EC 1.14.13.-), encoded by 1116077.3.3422.peg.
- 2-Octaprenylphenol + 2 ATP + 3 H2O + NAD+ => 2-Octaprenyl-6-hydroxyphenol + 2 ADP + 3 H+ + NADH + 2 phosphate in the cytosol. 2-Octaprenylphenol hydroxylase (anaerobic), no gene assigned.
- 2-Oxoglutarate + H+ + Isochorismate <=> 2-Succinyl-6-hydroxy-2,4-cyclohexadiene-1-carboxylate + CO2 + Pyruvate in the cytosol. 2 succinyl 6 hydroxy 2 4 cyclohexadiene 1 carboxylate synthase (EC 4.2.99.20, 2.2.1.9), no gene assigned.
- 2-Succinyl-6-hydroxy-2,4-cyclohexadiene-1-carboxylate => H2O + o-Succinylbenzoate in the cytosol. O-succinylbenzoate-CoA synthase (EC 4.2.1.-), encoded by 1116077.3.2704.peg.
- ATP + CoA + o-Succinylbenzoate => AMP + Diphosphate + O-Succinylbenzoyl-CoA in the cytosol. o-succinylbenzoate-CoA ligase (EC 6.2.1.26), encoded by 1116077.3.2703.peg.
- H+ + O-Succinylbenzoyl-CoA => 1,4-Dihydroxy-2-naphthoyl-CoA + H2O in the cytosol. 1,4-dihydroxy-2-naphthoyl-CoA synthase, encoded by ECP03022938_RS11425.
- 1,4-Dihydroxy-2-naphthoyl-CoA + H2O => CoA + 1,4-Dihydroxy-2-naphthoate + H+ in the cytosol. 1,4-dihydroxy-2-naphthoyl-CoA hydrolase, encoded by 1116077.3.2000.peg.
- O-Succinylbenzoyl-CoA => CoA + 1,4-Dihydroxy-2-naphthoate in the cytosol. naphthoate synthase (EC 4.1.3.36), encoded by 1116077.3.2705.peg.
- chorismate <=> Isochorismate in the cytosol. isochorismate synthase (EC 5.4.99.6), encoded by 1116077.3.2708.peg.
- 2-Oxoglutarate + H+ + Isochorismate => 2-Succinyl-5-enolpyruvyl-6-hydroxy-3-cyclohexene-1-carboxylate + CO2 in the cytosol. 2-succinyl-5-enolpyruvyl-6-hydroxy-3-cyclohexene-1-carboxylic-acid synthase (EC 2.2.1.9), encoded by 1116077.3.2707.peg.
- 2-Succinyl-5-enolpyruvyl-6-hydroxy-3-cyclohexene-1-carboxylate => 2-Succinyl-6-hydroxy-2,4-cyclohexadiene-1-carboxylate + Pyruvate in the cytosol. 2-succinyl-6-hydroxy-2,4-cyclohexadiene-1-carboxylate synthase (EC 4.2.99.20), encoded by 1116077.3.2706.peg.

Genes: 1116077.3.936_16.peg, 1116077.3.3423.peg, 1116077.3.4475.peg, 1116077.3.4689_1.peg, 1116077.3.4579.peg, ECP03022938_RS11425, 1116077.3.2676_11.peg, 1116077.3.4690_4.peg, 1116077.3.2708.peg, 1116077.3.2000.peg, 1116077.3.3422.peg, 1116077.3.2705.peg, 1116077.3.4483_6.peg, 1116077.3.2707.peg, 1116077.3.2706.peg, 1116077.3.2703.peg, 1116077.3.2704.peg